AGORA2 Streptococcus thermophilus LMD 9: Histidine metabolism
Organism: Streptococcus thermophilus LMD 9
16 reactions and 19 genes.

reaction | equation | compartment | EC | gene rule | PMID
ATP phosphoribosyltransferase | ATP + 5-Phospho-alpha-D-ribose 1-diphosphate => Diphosphate + 1-(5-Phosphoribosyl)-ATP | cytosol | 2.4.2.17 | 322159.8.1231_1.peg or 322159.8.1232_2.peg | -
phosphoribosyl-ATP pyrophosphatase | H2O + 1-(5-Phosphoribosyl)-ATP => H+ + Diphosphate + 1-(5-Phosphoribosyl)-AMP | cytosol | 3.6.1.31 | 322159.8.1224_4.peg | -
phosphoribosyl-AMP cyclohydrolase | H2O + 1-(5-Phosphoribosyl)-AMP => 1-(5-Phosphoribosyl)-5-[(5-phosphoribosylamino)methylideneamino]imidazole-4-carboxamide | cytosol | 3.5.4.19 | 322159.8.1225_5.peg | -
1-(5-phosphoribosyl)-5-[(5-phosphoribosylamino)methylideneamino)imidazole-4-carboxamide isomerase | 1-(5-Phosphoribosyl)-5-[(5-phosphoribosylamino)methylideneamino]imidazole-4-carboxamide <=> 5-[(5-phospho-1-deoxyribulos-1-ylamino)methylideneamino]-1-(5-phosphoribosyl)imidazole-4-carboxamide | cytosol | 5.3.1.16 | 322159.8.1227_6.peg | -
Imidazole-glycerol-3-phosphate synthase | L-glutamine + 5-[(5-phospho-1-deoxyribulos-1-ylamino)methylideneamino]-1-(5-phosphoribosyl)imidazole-4-carboxamide => 5-Amino-1-(5-Phospho-D-ribosyl)imidazole-4-carboxamide + D-erythro-1-(Imidazol-4-yl)glycerol 3-phosphate + L-glutamate + H+ | cytosol | 2.4.2.- | 322159.8.1228_7.peg | -
imidazoleglycerol-phosphate dehydratase | D-erythro-1-(Imidazol-4-yl)glycerol 3-phosphate => H2O + 3-(Imidazol-4-yl)-2-oxopropyl phosphate | cytosol | 4.2.1.19 | 322159.8.1229_8.peg | -
Histidinol-phosphate aminotransferase (EC 2.6.1.9) | 2-Oxoglutarate + L-Histidinol phosphate <=> L-glutamate + 3-(Imidazol-4-yl)-2-oxopropyl phosphate | cytosol | 2.6.1.9 | 322159.8.1233_9.peg | -
formimidoylglutamase | N-Formimidoyl-L-glutamate + H2O + H+ => Formamide + L-glutamate | cytosol | 3.5.3.8 | STER_RS00275 | -
histidinol-phosphatase | H2O + L-Histidinol phosphate => L-Histidinol + phosphate | cytosol | 3.1.3.15 | 322159.8.1242_11.peg | -
histidinol dehydrogenase | H2O + L-Histidinol + 2 NAD+ => 3 H+ + L-histidine + 2 NADH | cytosol | 1.1.1.23 | 322159.8.1230_15.peg | -
Histidine Decarboxylase | H+ + L-histidine => CO2 + Histamine | cytosol | 4.1.1.22, 4.1.1.28 | STER_RS03730 or WP_011680994.1 | -
L-histidinol:NAD+ oxidoreductase | L-Histidinol + NAD+ <=> H+ + L-Histidinal + NADH | cytosol | - | (STER_RS05940 or WP_011681269.1) or (STER_RS05940 or WP_011681269.1) | -
L-histidinal:NAD+ oxidoreductase | H2O + L-Histidinal + NAD+ => 2 H+ + L-histidine + NADH | cytosol | - | (WP_011681269.1 or STER_RS05940) or (STER_RS05940 or WP_011681269.1) | -
Imidazole Acetaldeyde Dehydrogenase | H2O + imidazole-4-acetaldehyde + NAD+ => 2 H+ + imidazol-4-ylacetate + NADH | cytosol | 1.2.1.3 | WP_014622017.1 or WP_014727733.1 | -
iad[c] amidohydrolase | H2O + Indole-3-acetamide => indole-3-acetate + Ammonium | cytosol | 3.5.1.4 | STER_RS02445 | -
N-Formyl-L-aspartate amidohydrolase | H2O + N-Formyl-L-aspartate <=> L-aspartate + Formate | cytosol | - | STER_RS07845 | -